phenylethylamine degradation I in Phenylobacterium zucineum
Subsystem of Phenylobacterium-zucineum (paromita98/RECONSTRUCTION-OF-GENOME-SCALE-METABOLIC-MODEL), a genome-scale metabolic model of Phenylobacterium zucineum. It holds 19 reactions and 6 genes.

1. Tryptamine:oxygen oxidoreductase(deaminating)(flavin-containing) (rxn01564_c0), EC 1.4.3.4, 1.4.3.9
   H2O + O2 + Tryptamine -> H2O2 + NH3 + Indoleacetaldehyde  (cytosol)
   KEGG R02173; MetaNetX MNXR104952

2. Tyramine:oxygen oxidoreductase(deaminating)(flavin-containing) (rxn01715_c0), EC 1.4.3.4, 1.4.3.9
   H2O + O2 + Tyramine -> H2O2 + NH3 + 4-Hydroxyphenylacetaldehyde  (cytosol)
   KEGG R02382; MetaNetX MNXR104996

3. Aminoacetone:oxygen oxidoreductase(deaminating)(flavin-containing) (rxn01833_c0), EC 1.4.3.4, 1.4.3.9
   H2O + O2 + Aminoacetone -> H2O2 + NH3 + 2-Oxopropanal  (cytosol)
   KEGG R02529; MetaNetX MNXR95149

4. 4-[(1R)-2-Amino-1-hydroxyethyl]-1,2-benzenediol:oxygen oxidoreductase(deaminating)(flavin-containing) (rxn01836_c0), EC 1.4.3.4, 1.4.3.9
   H2O + O2 + Arterenol -> H2O2 + NH3 + 3,4-Dihydroxymandelaldehyde  (cytosol)
   KEGG R02532; MetaNetX MNXR94988

5. Phenethylamine:oxygen oxidoreductase (deaminating) (rxn01903_c0), EC 1.4.3.4, 1.4.3.9
   H2O + O2 + Phenethylamine -> H2O2 + NH3 + alpha-Tolualdehyde  (cytosol)
   KEGG R02613; MetaNetX MNXR102461

6. Phenylacetaldehyde:NAD+ oxidoreductase (rxn01840_c0), EC 1.2.1.39
   H2O + NAD + alpha-Tolualdehyde <-> H+ + NADH + PACT  (cytosol)
   Genes: NC_011144_1_1842034_1843413 or NC_011144_1_202671_204122 or NC_011144_1_2230139_2228661 or NC_011144_1_2233795_2232326 or NC_011144_1_2827533_2826115 or NC_011144_1_3263137_3261725
   KEGG R02536; MetaNetX MNXR95743

7. 5-Hydroxytryptamine:oxygen oxidoreductase(deaminating)(flavin-containing) (rxn02081_c0), EC 1.4.3.4, 1.4.3.9
   H2O + O2 + Serotonin -> H2O2 + NH3 + 5-Hydroxyindoleacetaldehyde  (cytosol)
   KEGG R02908; MetaNetX MNXR95082

8. 4-[(1R)-1-Hydroxy-2-(methylamino)ethyl]-1,2-benzenediol:oxygen oxidoreductase(deaminating)(flavin-containing) (rxn02087_c0), EC 1.4.3.4, 1.4.3.9
   H2O + O2 + L-Adrenaline -> H2O2 + 3,4-Dihydroxymandelaldehyde + Methanamine  (cytosol)
   KEGG R02919; MetaNetX MNXR107825

9. N-Acetylputrescine:oxygen oxidoreductase(deaminating)(flavin-containing) (rxn02826_c0), EC 1.4.3.4, 1.4.3.9
   H2O + O2 + N-Acetylputrescine -> H2O2 + NH3 + N4-Acetylaminobutanal  (cytosol)
   KEGG R04025; MetaNetX MNXR95900

10. 4-(2-Aminoethyl)-1,2-benzenediol:oxygen oxidoreductase(deaminating)(flavin-containing) (rxn02993_c0), EC 1.4.3.4, 1.4.3.9
   H2O + O2 + Dopamine -> H2O2 + NH3 + Protocatechuatealdehyde  (cytosol)
   KEGG R04300; MetaNetX MNXR94989

11. N-Methylhistamine:oxygen oxidoreductase (deaminating) (copper-containing) (rxn03195_c0), EC 1.4.3.4, 1.4.3.9
   H2O + O2 + 3-Methylhistamine -> H2O2 + NH3 + Methylimidazoleacetaldehyde  (cytosol)
   KEGG R04674; MetaNetX MNXR109037

12. 3-Methoxytyramine:oxygen oxidoreductase (deaminating) (copper-containing) (rxn03342_c0), EC 1.4.3.4, 1.4.3.9
   H2O + O2 + 3-Methoxytyramine -> H2O2 + NH3 + 3-Methoxy-4-hydroxyphenylacetaldehyde  (cytosol)
   KEGG R04890; MetaNetX MNXR94931

13. L-Normetanephrine:oxygen oxidoreductase (deaminating) (copper-containing) (rxn03345_c0), EC 1.4.3.4, 1.4.3.9
   H2O + O2 + L-Normetanephrine -> H2O2 + NH3 + 3-Methoxy-4-hydroxyphenylglycolaldehyde  (cytosol)
   KEGG R04893; MetaNetX MNXR109198

14. L-Metanephrine:oxygen oxidoreductase (deaminating) (flavin-containing) (rxn03346_c0), EC 1.4.3.4, 1.4.3.9
   H2O + O2 + L-Metanephrine -> H2O2 + Methanamine + 3-Methoxy-4-hydroxyphenylglycolaldehyde  (cytosol)
   KEGG R04894; MetaNetX MNXR109199

15. 3-Hydroxykynurenamine:oxygen oxidoreductase(deaminating)(flavin-containing) (rxn03358_c0), EC 1.4.3.4, 1.4.3.9
   O2 + 3-Hydroxykynurenamine -> H2O2 + NH3 + Quinoline-4,8-diol  (cytosol)
   KEGG R04907; MetaNetX MNXR94907

16. 5-Hydroxykynurenamine:oxygen oxidoreductase(deaminating)(flavin-containing) (rxn03359_c0), EC 1.4.3.4, 1.4.3.9
   O2 + 5-Hydroxykynurenamine -> H2O2 + NH3 + Quinoline-4,6-diol  (cytosol)

17. didemethylcitalopram:oxygen oxidoreductase(deaminating)(flavin-containing) (rxn11875_c0), EC 1.4.3.4, 1.4.3.9
   H2O + O2 + Didemethylcitalopram -> H2O2 + NH3 + Citalopram aldehyde  (cytosol)
   KEGG R08348; MetaNetX MNXR97217

18. Citalopram:oxygen oxidoreductase(deaminating)(flavin-containing) (rxn12038_c0), EC 1.4.3.4, 1.4.3.9
   H2O + O2 + Citalopram -> H2O2 + Citalopram aldehyde + (CH3)2NH  (cytosol)
   KEGG R08346; MetaNetX MNXR111897

19. Demethylcitalopram:oxygen oxidoreductase(deaminating)(flavin-containing) (rxn12039_c0), EC 1.4.3.4, 1.4.3.9
   H2O + O2 + Demethylcitalopram -> H2O2 + Methanamine + Citalopram aldehyde  (cytosol)
   KEGG R08347; MetaNetX MNXR111898

Genes: NC_011144_1_1842034_1843413, NC_011144_1_202671_204122, NC_011144_1_2230139_2228661, NC_011144_1_2233795_2232326, NC_011144_1_2827533_2826115, NC_011144_1_3263137_3261725